Cardiolipin Biosynthesis CL(i-15:0/18:0/i-20:0/23:0) (PW242216)

Organism: Homo sapiens
Category: Metabolic

Reactions among these elements:
1. Dihydroxyacetone phosphate + NADH => Glycerol 3-phosphate + NAD; catalysed by Glycerol-3-phosphate dehydrogenase [NAD(+)], cytoplasmic (GPD1)
2. Isopentadecanoyl-CoA + Glycerol 3-phosphate => Coenzyme A + LysoPA(i-15:0/0:0); catalysed by Glycerol-3-phosphate acyltransferase

Proteins:
Glycerol-3-phosphate dehydrogenase [NAD(+)], cytoplasmic (GPD1, P21695); 1-Acyl-sn-glycerol-3-phosphate acyltransferase epsilon (AGPAT5, Q9NUQ2); Phosphatidate cytidylyltransferase 2 (CDS2, O95674); CDP-diacylglycerol--glycerol-3-phosphate 3-phosphatidyltransferase, mitochondrial (PGS1, Q32NB8); Phosphatidylglycerophosphatase and protein-tyrosine phosphatase 1 (PTPMT1, Q8WUK0); Cardiolipin synthase (CRLS1, Q9UJA2); Glycerol-3-phosphate acyltransferase

Genes in the diagram:
GPAM

Metabolites:
Coenzyme A; Cytidine monophosphate; Cytidine triphosphate; Dihydroxyacetone phosphate; Glycerol 3-phosphate; Hydrogen Ion; Isopentadecanoyl-CoA; LysoPA(i-15:0/0:0); NAD; NADH; PA(i-15:0/18:0); PG(16:0/16:0); Phosphate; Pyrophosphate; Stearoyl-CoA; Water

Summary:
Cardiolipin (CL) is an important component of the inner mitochondrial membrane where it constitutes about 20% of the total lipid composition. It is essential for the optimal function of numerous enzymes that are involved in mitochondrial energy metabolism (Wikipedia). Cardiolipin biosynthesis occurs mainly in the mitochondria, but there also exists an alternative synthesis route for CDP-diacylglycerol that takes place in the endoplasmic reticulum. This second route may supplement this pathway. All membrane-localized enzymes are coloured dark green in the image. First, dihydroxyacetone phosphate (or glycerone phosphate) from glycolysis is used by the cytosolic enzyme glycerol-3-phosphate dehydrogenase [NAD(+)] to synthesize sn-glycerol 3-phosphate. Second, the mitochondrial outer membrane enzyme glycerol-3-phosphate acyltransferase esterifies an acyl-group to the sn-1 position of sn-glycerol 3-phosphate to form 1-acyl-sn-glycerol 3-phosphate (lysophosphatidic acid or LPA). Third, the enzyme 1-acyl-sn-glycerol-3-phosphate acyltransferase converts LPA into phosphatidic acid (PA or 1,2-diacyl-sn-glycerol 3-phosphate) by esterifying an acyl-group to the sn-2 position of the glycerol backbone. PA is then transferred to the inner mitochondrial membrane to continue cardiolipin synthesis. Fourth, magnesium-dependent phosphatidate cytidylyltransferase catalyzes the conversion of PA into CDP-diacylglycerol. Fifth, CDP-diacylglycerol--glycerol-3-phosphate 3-phosphatidyltransferase synthesizes phosphatidylglycerophosphate (PGP). Sixth, phosphatidylglycerophosphatase and protein-tyrosine phosphatase dephosphorylates PGP to form phosphatidylglycerol (PG). Last, cardiolipin synthase catalyzes the synthesis of cardiolipin by transferring a phosphatidyl group from a second CDP-diacylglycerol to PG. It requires a divalent metal cation cofactor.

References:
PMID 16678169, PMID 21173190, PMID 22409430, PMID 16460752